v1 (niazchebuet/mazie_CH): Anthocyanin biosynthesis
Organism: Zea mays
29 reactions and 11 genes.
The model file names no subsystems; reactions are grouped by the subsystem or pathway that their identifiers have in BiGG, VMH, KEGG or MetaCyc, so a group may be only a fragment of its pathway.

- UDP-Glucose + Pelargonidin -> UDP + Pelargonidin 3-O-Glucoside in the  Bundle sheath cytosol. UDP-glucose anthocyanidin 3-O-D-glucosyltransferase, encoded by GRMZM2G371345 or BZ1 or GRMZM2G371345 or LOC100281608 or GRMZM2G371345 or LOC100282556 or GRMZM2G371345 or LOC100281173 or GRMZM2G371345 or LOC100217238 or BZ1 or LOC100281608 or BZ1 or LOC100282556 or BZ1 or LOC100281173 or BZ1 or LOC100217238 or LOC100281608 or LOC100282556 or LOC100281608 or LOC100281173 or LOC100281608 or LOC100217238 or LOC100282556 or LOC100281173 or LOC100282556 or LOC100217238 or LOC100281173 or LOC100217238.
- Caffeoyl-CoA + Pelargonidin 3-O-Glucoside -> CoA + Pelargonidin 3-O-(6-Caffeoyl-Beta-D-Glucoside) in the  Bundle sheath cytosol. rxn07663, no gene assigned.
- UDP-Glucose + Pelargonidin 3-O-(6-Caffeoyl-Beta-D-Glucoside) -> UDP + Pelargonidin 3-O-(6-Caffeoyl-Beta-D-Glucoside) 5-O-Beta-D-Glucoside in the  Bundle sheath cytosol. rxn07665, no gene assigned.
- UDP-Glucose + Pelargonidin 3-O-Glucoside -> UDP + Pelargonin in the  Bundle sheath cytosol. rxn07664, encoded by LOC103649667.
- Pelargonin + P-Coumaroyl-CoA <-> CoA + Pelargonidin 3-O-Beta-D-Glucoside 5-O-(6-Coumaroyl-Beta-D-Glucoside) in the  Bundle sheath cytosol. hydroxycinnamoyl-CoA anthocyanidin 3,5-diglucoside 5-O-glucoside-6'''-O-hydroxycinnamoyltransferase, encoded by LOC100281333.
- UDP-Glucose + Cyanidin -> UDP + Chrysanthemin in the  Bundle sheath cytosol. UDP-glucose:anthocyanidin 3-O-D-glucosyltransferase, encoded by GRMZM2G371345 or BZ1 or GRMZM2G371345 or LOC100281608 or GRMZM2G371345 or LOC100282556 or GRMZM2G371345 or LOC100281173 or GRMZM2G371345 or LOC100217238 or BZ1 or LOC100281608 or BZ1 or LOC100282556 or BZ1 or LOC100281173 or BZ1 or LOC100217238 or LOC100281608 or LOC100282556 or LOC100281608 or LOC100281173 or LOC100281608 or LOC100217238 or LOC100282556 or LOC100281173 or LOC100282556 or LOC100217238 or LOC100281173 or LOC100217238.
- UDP-Glucose + Delphinidin -> UDP + Delphinidin 3-O-Glucoside in the  Mesophyll cytosol. UDP-glucose:anthocyanidin 3-O-D-glucosyltransferase, encoded by LOC732800 or LOC100280876 or GRMZM2G371345 or LOC100280876 or BZ1 or LOC100280876 or LOC100281608 or LOC100280876 or LOC100282556 or LOC100280876 or LOC100281173 or LOC100280876 or LOC100217238 or GRMZM2G371345 or BZ1 or GRMZM2G371345 or LOC100281608 or GRMZM2G371345 or LOC100282556 or GRMZM2G371345 or LOC100281173 or GRMZM2G371345 or LOC100217238 or BZ1 or LOC100281608 or BZ1 or LOC100282556 or BZ1 or LOC100281173 or BZ1 or LOC100217238 or LOC100281608 or LOC100282556 or LOC100281608 or LOC100281173 or LOC100281608 or LOC100217238 or LOC100282556 or LOC100281173 or LOC100282556 or LOC100217238 or LOC100281173 or LOC100217238.
- UDP-Glucose + Delphinidin 3-O-Glucoside -> UDP + Delphin in the  Mesophyll cytosol. rxn07701, encoded by LOC103649667.
- UDP-Glucose + Delphin -> UDP + Delphinidin 3,5,3'-Triglucoside in the  Mesophyll cytosol. UDP-glucose anthocyanin 3'-O-beta-D-glucosyltransferase, no gene assigned.
- Caffeoyl-CoA + Delphin -> CoA + Delphinidin 3-Glucoside 5-Caffoyl-Glucoside in the  Mesophyll cytosol. hydroxycinnamoyl-CoA anthocyanidin 3,5-diglucoside 5-O-glucoside-6'''-O-hydroxycinnamoyltransferase, encoded by LOC100281333.
- UDP-Glucose + Delphinidin 3-Glucoside 5-Caffoyl-Glucoside -> UDP + Albireodelphin in the  Mesophyll cytosol. UDP-glucose anthocyanin 3'-O-beta-D-glucosyltransferase, no gene assigned.
- Albireodelphin <-> Gentiodelphin in the  Mesophyll cytosol. rxn07714, encoded by GRMZM2G150736.
- Caffeoyl-CoA + Pelargonidin 3-O-Glucoside -> CoA + Pelargonidin 3-O-(6-Caffeoyl-Beta-D-Glucoside) in the  Bundle Sheath Peroxisome. rxn07663, no gene assigned.
- UDP-Glucose + Pelargonidin 3-O-(6-Caffeoyl-Beta-D-Glucoside) -> UDP + Pelargonidin 3-O-(6-Caffeoyl-Beta-D-Glucoside) 5-O-Beta-D-Glucoside in the  Bundle Sheath Peroxisome. rxn07665, no gene assigned.
- Caffeoyl-CoA + Pelargonidin 3-O-Glucoside -> CoA + Pelargonidin 3-O-(6-Caffeoyl-Beta-D-Glucoside) in the  Mesophyll cytosol. rxn07663, no gene assigned.
- UDP-Glucose + Pelargonidin 3-O-(6-Caffeoyl-Beta-D-Glucoside) -> UDP + Pelargonidin 3-O-(6-Caffeoyl-Beta-D-Glucoside) 5-O-Beta-D-Glucoside in the  Mesophyll cytosol. rxn07665, no gene assigned.
- UDP-Glucose + Pelargonidin 3-O-Glucoside -> UDP + Pelargonin in the  Bundle Sheath Peroxisome. rxn07664, encoded by LOC103649667.
- UDP-Glucose + Pelargonidin 3-O-Glucoside -> UDP + Pelargonin in the  Mesophyll cytosol. rxn07664, encoded by LOC103649667.
- P-Coumaroyl-CoA + Pelargonin <-> CoA + Pelargonidin 3-O-Beta-D-Glucoside 5-O-(6-Coumaroyl-Beta-D-Glucoside) in the  Mesophyll cytosol. hydroxycinnamoyl-CoA anthocyanidin 3,5-diglucoside 5-O-glucoside-6'''-O-hydroxycinnamoyltransferase, encoded by LOC100281333.
- UDP-Glucose + Delphinidin 3-O-Glucoside -> UDP + Delphin in the  Bundle sheath cytosol. rxn07701, encoded by LOC103649667.
- UDP-Glucose + Delphin -> UDP + Delphinidin 3,5,3'-Triglucoside in the  Bundle sheath cytosol. UDP-glucose anthocyanin 3'-O-beta-D-glucosyltransferase, no gene assigned.
- Caffeoyl-CoA + Delphin -> CoA + Delphinidin 3-Glucoside 5-Caffoyl-Glucoside in the  Bundle sheath cytosol. hydroxycinnamoyl-CoA anthocyanidin 3,5-diglucoside 5-O-glucoside-6'''-O-hydroxycinnamoyltransferase, encoded by LOC100281333.
- UDP-Glucose + Delphinidin 3-Glucoside 5-Caffoyl-Glucoside -> UDP + Albireodelphin in the  Bundle sheath cytosol. UDP-glucose anthocyanin 3'-O-beta-D-glucosyltransferase, no gene assigned.
- Albireodelphin <-> Gentiodelphin in the  Bundle sheath cytosol. rxn07714, encoded by GRMZM2G150736.
- UDP-Glucose + Delphinidin 3-O-Glucoside -> UDP + Delphin in the  Bundle Sheath Peroxisome. rxn07701, encoded by LOC103649667.
- UDP-Glucose + Delphin -> Delphinidin 3,5,3'-Triglucoside + UDP in the  Bundle Sheath Peroxisome. UDP-glucose anthocyanin 3'-O-beta-D-glucosyltransferase, no gene assigned.
- Caffeoyl-CoA + Delphin -> CoA + Delphinidin 3-Glucoside 5-Caffoyl-Glucoside in the  Bundle Sheath Peroxisome. hydroxycinnamoyl-CoA anthocyanidin 3,5-diglucoside 5-O-glucoside-6'''-O-hydroxycinnamoyltransferase, encoded by LOC100281333.
- UDP-Glucose + Delphinidin 3-Glucoside 5-Caffoyl-Glucoside -> Albireodelphin + UDP in the  Bundle Sheath Peroxisome. UDP-glucose anthocyanin 3'-O-beta-D-glucosyltransferase, no gene assigned.
- Albireodelphin <-> Gentiodelphin in the  Bundle Sheath Peroxisome. rxn07714, encoded by GRMZM2G150736.